Latilactobacillus_curvatus_ELA214059_testmultiplegenomes (TheMEMOLab/SalmonMicrobialGenomeAtlas_SMGA): Fatty acid synthesis
Organism: Latilactobacillus curvatus
6 reactions and 1 gene.

1. acyl-[acyl-carrier-protein] synthetase (n-C14:0), EC 6.2.1.20
   acyl carrier protein + ATP + tetradecanoate (n-C14:0) => AMP + Myristoyl-ACP (n-C14:0ACP) + Diphosphate  (cytosol)

2. acyl-[acyl-carrier-protein] synthetase  (n-C14:1), EC 6.2.1.20
   acyl carrier protein + ATP + tetradecenoate (n-C14:1) => AMP + Diphosphate + cis-tetradec-7-enoyl-[acyl-carrier protein] (n-C14:1)  (cytosol)
   Genes: Latilactobacillus_curvatus_ELA214059__testmultiplegenomes.RAST.CDS.806

3. acyl-[acyl-carrier-protein] synthetase  (n-C16:1)
   acyl carrier protein + ATP + Hexadecenoate (n-C16:1) => AMP + cis-hexadec-9-enoyl-[acyl-carrier protein] (n-C16:1) + Diphosphate  (cytosol)
   Genes: Latilactobacillus_curvatus_ELA214059__testmultiplegenomes.RAST.CDS.806

4. acyl-[acyl-carrier-protein] synthetase  (n-C12:0), EC 6.2.1.
   acyl carrier protein + ATP + laurate => AMP + Dodecanoyl-ACP (n-C12:0ACP) + Diphosphate  (cytosol)
   Genes: Latilactobacillus_curvatus_ELA214059__testmultiplegenomes.RAST.CDS.806

5. 3-hydroxy-myristoyl-ACP synthesis
   Dodecanoyl-ACP (n-C12:0ACP) + 2 H+ + Malonyl-[acyl-carrier protein] + NADPH => (R)-3-Hydroxytetradecanoyl-[acyl-carrier protein] + acyl carrier protein + CO2 + NADP+  (cytosol)

6. acyl-[acyl-carrier-protein] synthetase  (n-C10:0), EC 6.2.1.20
   acyl carrier protein + ATP + Decanoate (n-C10:0) => AMP + Decanoyl-ACP (n-C10:0ACP) + Diphosphate  (cytosol)
   Genes: Latilactobacillus_curvatus_ELA214059__testmultiplegenomes.RAST.CDS.806